Cardiolipin Biosynthesis CL(a-13:0/i-12:0/i-24:0/i-17:0)[rac] (SMP0430949)

Organism: Mus musculus
Category: Metabolite Pathway / Metabolic

Summary
Cardiolipin (CL) is an important component of the inner mitochondrial membrane where it constitutes about 20% of the total lipid composition. It is essential for the optimal function of numerous enzymes that are involved in mitochondrial energy metabolism (Wikipedia). Cardiolipin biosynthesis occurs mainly in the mitochondria, but there also exists an alternative synthesis route for CDP-diacylglycerol that takes place in the endoplasmic reticulum. This second route may supplement this pathway. All membrane-localized enzymes are coloured dark green in the image. First, dihydroxyacetone phosphate (or glycerone phosphate) from glycolysis is used by the cytosolic enzyme glycerol-3-phosphate dehydrogenase [NAD(+)] to synthesize sn-glycerol 3-phosphate. Second, the mitochondrial outer membrane enzyme glycerol-3-phosphate acyltransferase esterifies an acyl-group to the sn-1 position of sn-glycerol 3-phosphate to form 1-acyl-sn-glycerol 3-phosphate (lysophosphatidic acid or LPA). Third, the enzyme 1-acyl-sn-glycerol-3-phosphate acyltransferase converts LPA into phosphatidic acid (PA or 1,2-diacyl-sn-glycerol 3-phosphate) by esterifying an acyl-group to the sn-2 position of the glycerol backbone. PA is then transferred to the inner mitochondrial membrane to continue cardiolipin synthesis. Fourth, magnesium-dependent phosphatidate cytidylyltransferase catalyzes the conversion of PA into CDP-diacylglycerol. Fifth, CDP-diacylglycerol--glycerol-3-phosphate 3-phosphatidyltransferase synthesizes phosphatidylglycerophosphate (PGP). Sixth, phosphatidylglycerophosphatase and protein-tyrosine phosphatase dephosphorylates PGP to form phosphatidylglycerol (PG). Last, cardiolipin synthase catalyzes the synthesis of cardiolipin by transferring a phosphatidyl group from a second CDP-diacylglycerol to PG. It requires a divalent metal cation cofactor.

Proteins
Glycerol-3-phosphate dehydrogenase [NAD(+)], cytoplasmic (Gpd1, P13707); Glycerol-3-phosphate dehydrogenase [NAD(+)], cytoplasmic (Gpd1, Q5DTS5); 1-Acyl-sn-glycerol-3-phosphate acyltransferase epsilon (Agpat5, Q9D1E8); 1-acyl-sn-glycerol-3-phosphate acyltransferase epsilon (Agpat5, Q8CGN6); Phosphatidate cytidylyltransferase 2 (Cds2, Q99L43); Phosphatidate cytidylyltransferase 2 (Cds2, Q6NSU1); CDP-diacylglycerol--glycerol-3-phosphate 3-phosphatidyltransferase, mitochondrial (Pgs1, Q8BHF7); CDP-diacylglycerol--glycerol-3-phosphate 3-phosphatidyltransferase, mitochondrial (Pgs1, Q8R4R7); Phosphatidylglycerophosphatase and protein-tyrosine phosphatase 1 (Ptpmt1, Q66GT5); Phosphatidylglycerophosphatase and protein-tyrosine phosphatase 1 (Ptpmt1, Q9D622); Glycerol-3-phosphate acyltransferase; Cardiolipin synthase

Genes in the diagram
Gpam, Crls1

Metabolites
Anteisotridecanoyl-CoA; CDP-DG(a-13:0/i-12:0); CDP-DG(i-24:0/i-17:0); Coenzyme A; Cytidine monophosphate; Cytidine triphosphate; Dihydroxyacetone phosphate; Glycerol 3-phosphate; Hydrogen Ion; Isododecanoyl-CoA; LysoPA(a-13:0/0:0); NAD; NADH; PA(a-13:0/i-12:0); PG(16:0/16:0); PGP(a-13:0/i-12:0); Phosphate; Pyrophosphate; Water

Reactions among these elements
1. Dihydroxyacetone phosphate + NADH => Glycerol 3-phosphate + NAD; catalysed by Glycerol-3-phosphate dehydrogenase [NAD(+)], cytoplasmic (Gpd1)
2. Anteisotridecanoyl-CoA + Glycerol 3-phosphate => Coenzyme A + LysoPA(a-13:0/0:0); catalysed by Glycerol-3-phosphate acyltransferase
3. LysoPA(a-13:0/0:0) + Isododecanoyl-CoA => PA(a-13:0/i-12:0) + Coenzyme A; catalysed by 1-Acyl-sn-glycerol-3-phosphate acyltransferase epsilon
4. Cytidine triphosphate + PA(a-13:0/i-12:0) => Pyrophosphate + CDP-DG(a-13:0/i-12:0); catalysed by Phosphatidate cytidylyltransferase 2
5. CDP-DG(a-13:0/i-12:0) + Glycerol 3-phosphate => PGP(a-13:0/i-12:0) + Cytidine monophosphate; catalysed by CDP-diacylglycerol--glycerol-3-phosphate 3-phosphatidyltransferase, mitochondrial

References
PMID 3027100, PMID 3755721, PMID 3015943, PMID 1721057, PMID 16682971, PMID 16141072